AGORA2 Streptococcus agalactiae MRI Z1 215: Galactose metabolism
Organism: Streptococcus agalactiae MRI Z1 215
10 reactions and 14 genes.

- H2O + Lactose 6-phosphate <-> 6-Phospho-D-galactose + beta D-glucose in the cytosol. 6-phospho-beta-galactosidase (EC 3.2.1.85), encoded by SAG0163_RS111715 or WP_000169294.1.
- 6-Phospho-D-galactose <-> D-Tagatose 6-phosphate in the cytosol. galactose-6-phosphate isomerase (EC 5.3.1.26), encoded by (SAG0163_RS111800 or SAG0163_RS111745) or (SAG0163_RS111740 or SAG0163_RS111795).
- 2-Dehydro-3-deoxy-D-galactonate 6-phosphate <-> Glyceraldehyde 3-phosphate + Pyruvate in the cytosol. 2-dehydro-3-deoxy-6-phosphogalactonate aldolase (EC 4.1.2.21), encoded by SAG0163_RS119000 or folB.
- D-Tagatose 1,6-biphosphate <-> Dihydroxyacetone phosphate + Glyceraldehyde 3-phosphate in the cytosol. Tagatose-bisphosphate aldolase (EC 4.1.2.40), encoded by SAG0163_RS111730.
- ATP + D-Galactose -> ADP + D-galactopyranose 1-phosphate + H+ in the cytosol. Galactokinase (EC 2.7.1.6), no gene assigned.
- D-galactopyranose 1-phosphate + H+ + UTP <-> Diphosphate + UDP-D-galactose(2-) in the cytosol. Galactose-1-Phosphate Uridylyltransferase (EC 2.7.7.10, 2.7.7.64), encoded by SAG0163_RS117070.
- UDPglucose <-> UDP-D-galactose(2-) in the cytosol. UDPglucose 4-Epimerase (EC 5.1.3.2), encoded by SAG0163_RS116495.
- D-galactopyranose 1-phosphate + UDPglucose <-> D-Glucose 1-phosphate + UDP-D-galactose(2-) in the cytosol. UDPglucose-Hexose-1-Phosphate Uridylyltransferase (EC 2.7.7.12), no gene assigned.
- D-Glucose 1-phosphate + H+ + UTP <-> Diphosphate + UDPglucose in the cytosol. UTP-Glucose-1-Phosphate Uridylyltransferase (EC 2.7.7.9), encoded by galU or SAG0163_RS119480.
- 1,4-Lactone + H2O <-> 4-Hydroxyacid + H+ in the cytosol. 1,4-Lactone hydroxyacylhydrolase, encoded by WP_000240202.1.